Ubiquinone and other terpenoid-quinone biosynthesis in an organism or community that the file does not name
Subsystem of matlab (LabFisUFV/lista-GEM), a genome-scale metabolic model of an organism or community that the file does not name. It holds 5 reactions and 4 genes.
The model file names no subsystems; reactions are grouped by the subsystem or pathway that their identifiers have in BiGG, VMH, KEGG or MetaCyc, so a group may be only a fragment of its pathway.

reaction | equation | compartment | EC | gene rule | PMID
r_0555: hydroxybenzoate octaprenyltransferase | 4-hydroxybenzoate + hexaprenyl diphosphate -> 3-hexaprenyl-4-hydroxybenzoic acid + diphosphate | mitochondrion | 2.5.1.39 | ODQ72446.1 | -
r_0018: 2-aminoadipate transaminase | 2-oxoadipic acid + L-glutamate <-> 2-oxoglutarate + L-2-aminoadipate | cytoplasm | 2.6.1.39, 2.6.1.57, 2.6.1.7 | ODQ72953.1 | -
r_0851: phenylalanine transaminase | 2-oxoglutarate + L-phenylalanine <-> keto-phenylpyruvate + L-glutamate | cytoplasm | 2.6.1.39, 2.6.1.57 | ODQ70471.1 or ODQ70511.1 | -
r_1063: tyrosine transaminase | 3-(4-hydroxyphenyl)pyruvate + L-glutamate <-> 2-oxoglutarate + L-tyrosine | cytoplasm | 2.6.1.39, 2.6.1.57 | ODQ70471.1 or ODQ70511.1 | -
r_1056: tryptophan transaminase | 2-oxoglutarate + L-tryptophan -> indole-3-pyruvate + L-glutamate | cytoplasm | 2.6.1.39, 2.6.1.57 | ODQ70471.1 or ODQ70511.1 | -